A KEGG organism pathway
Organism: Pantoea vagans FDAARGOS_160 (Prokaryotes > Bacteria > Enterobacteria > Pantoea)
Genes are placed on KEGG's reference pathway by orthology. The organism may not use every step.

## Reaction sequence 1
Step 1: 5-(2-Hydroxyethyl)-4-methylthiazole => 4-Methyl-5-(2-phosphooxyethyl)thiazole. ATP + 5-(2-Hydroxyethyl)-4-methylthiazole <=> ADP + 4-Methyl-5-(2-phosphooxyethyl)thiazole (R04448, EC 2.7.1.50). Catalysed by hydroxyethylthiazole kinase: AL522_16940.
Step 2: New starting compound: 4-Amino-5-hydroxymethyl-2-methylpyrimidine => 4-Amino-2-methyl-5-(phosphooxymethyl)pyrimidine. ATP + 4-Amino-5-hydroxymethyl-2-methylpyrimidine <=> ADP + 4-Amino-2-methyl-5-(phosphooxymethyl)pyrimidine (R03471, EC 2.7.1.49). Catalysed by hydroxymethylpyrimidine/phosphomethylpyrimidine kinase: thiD (AL522_16935).
Step 3: 4-Amino-2-methyl-5-(phosphooxymethyl)pyrimidine => 4-Amino-5-hydroxymethyl-2-methylpyrimidine diphosphate. ATP + 4-Amino-2-methyl-5-(phosphooxymethyl)pyrimidine <=> ADP + 4-Amino-5-hydroxymethyl-2-methylpyrimidine diphosphate (R04509, EC 2.7.4.7). Catalysed by hydroxymethylpyrimidine/phosphomethylpyrimidine kinase: thiD.
Step 4: 4-Amino-5-hydroxymethyl-2-methylpyrimidine diphosphate + 4-Methyl-5-(2-phosphooxyethyl)thiazole => Thiamin monophosphate. 4-Amino-5-hydroxymethyl-2-methylpyrimidine diphosphate + 4-Methyl-5-(2-phosphooxyethyl)thiazole <=> Diphosphate + Thiamin monophosphate (R03223, EC 2.5.1.3). Catalysed by thiamine-phosphate pyrophosphorylase: AL522_05480.

## Reaction sequence 2 (genes listed for only part of it)
Step 1: Sulfur-carrier protein => Adenylyl-[sulfur-carrier protein]. Reaction R07459. No gene is listed for this step.
Step 2: Adenylyl-[sulfur-carrier protein] => Thiocarboxy-[sulfur-carrier protein]. [Enzyme]-S-sulfanylcysteine + Adenylyl-[sulfur-carrier protein] + Reduced acceptor <=> AMP + Thiocarboxy-[sulfur-carrier protein] + [Enzyme]-cysteine + Acceptor (R07461, EC 2.8.1.4). Catalysed by tRNA uracil 4-sulfurtransferase: AL522_09145.
Step 3: New starting compound: Glycine => Iminoglycine. Glycine + Oxygen <=> Iminoglycine + Hydrogen peroxide (R07463, EC 1.4.3.19). Catalysed by glycine oxidase: AL522_02590.
Step 4: 1-Deoxy-D-xylulose 5-phosphate + Iminoglycine + Thiocarboxy-[sulfur-carrier protein] => 2-[(2R,5Z)-2-Carboxy-4-methylthiazol-5(2H)-ylidene]ethyl phosphate. 1-Deoxy-D-xylulose 5-phosphate + Iminoglycine + Thiocarboxy-[sulfur-carrier protein] <=> 2-[(2R,5Z)-2-Carboxy-4-methylthiazol-5(2H)-ylidene]ethyl phosphate + Sulfur-carrier protein + 2 H2O (R10247, EC 2.8.1.10). Catalysed by thiazole synthase: AL522_02580.
Step 5: 2-[(2R,5Z)-2-Carboxy-4-methylthiazol-5(2H)-ylidene]ethyl phosphate => 2-(2-Carboxy-4-methylthiazol-5-yl)ethyl phosphate. Reaction R09977. No gene is listed for this step.
Step 6: New starting compound: Aminoimidazole ribotide => 4-Amino-2-methyl-5-(phosphooxymethyl)pyrimidine. Aminoimidazole ribotide + S-Adenosyl-L-methionine <=> 4-Amino-2-methyl-5-(phosphooxymethyl)pyrimidine + 5'-Deoxyadenosine + L-Methionine + Formate + CO (R03472, EC 4.1.99.17). Catalysed by phosphomethylpyrimidine synthase: AL522_05485.
Step 7: 4-Amino-2-methyl-5-(phosphooxymethyl)pyrimidine => 4-Amino-5-hydroxymethyl-2-methylpyrimidine diphosphate. Reaction R04509 (thiD), as in step 3 of reaction sequence 1.
Step 8: 4-Amino-5-hydroxymethyl-2-methylpyrimidine diphosphate + 2-(2-Carboxy-4-methylthiazol-5-yl)ethyl phosphate => Thiamin monophosphate. 4-Amino-5-hydroxymethyl-2-methylpyrimidine diphosphate + 2-(2-Carboxy-4-methylthiazol-5-yl)ethyl phosphate <=> Thiamin monophosphate + Diphosphate + CO2 (R10712, EC 2.5.1.3). Catalysed by thiamine-phosphate pyrophosphorylase: AL522_05480.
Step 9: Thiamin monophosphate => Thiamin diphosphate. ATP + Thiamin monophosphate <=> ADP + Thiamin diphosphate (R00617, EC 2.7.4.16). Catalysed by thiamine-monophosphate kinase: AL522_09115.

## Further reactions
Thiamin monophosphate => Thiamine. Thiamin monophosphate + H2O <=> Thiamine + Orthophosphate (R02135, EC 3.1.3.100). Catalysed by ribosome biogenesis GTPase / thiamine phosphate phosphatase: AL522_21185.
Thiamin diphosphate => Thiamin monophosphate. Thiamin diphosphate + H2O <=> Thiamin monophosphate + Orthophosphate (R00615, EC 3.6.1.-). Catalysed by ribosome biogenesis GTPase / thiamine phosphate phosphatase: AL522_21185.
Thiamin diphosphate => Thiamin triphosphate. Thiamin diphosphate + ADP <=> Thiamin triphosphate + AMP (R11319, EC 2.7.4.3). Catalysed by adenylate kinase: AL522_09410.
Thiamine => 4-Amino-5-hydroxymethyl-2-methylpyrimidine + 5-(2-Hydroxyethyl)-4-methylthiazole. Thiamine + H2O <=> 4-Amino-5-hydroxymethyl-2-methylpyrimidine + 5-(2-Hydroxyethyl)-4-methylthiazole + H+ (R02133, EC 3.5.99.2). Catalysed by thiaminase (transcriptional activator TenA): tenA (AL522_01495).
Thiamine => Thiamin monophosphate. ATP + Thiamine <=> ADP + Thiamin monophosphate (R02134, EC 2.7.1.89). Catalysed by thiamine kinase: AL522_11885.
4-Amino-5-aminomethyl-2-methylpyrimidine => 4-Amino-5-hydroxymethyl-2-methylpyrimidine. 4-Amino-5-aminomethyl-2-methylpyrimidine + H2O <=> 4-Amino-5-hydroxymethyl-2-methylpyrimidine + Ammonia (R09993, EC 3.5.99.2). Catalysed by thiaminase (transcriptional activator TenA): tenA.
D-Glyceraldehyde 3-phosphate + Pyruvate => 1-Deoxy-D-xylulose 5-phosphate. Pyruvate + D-Glyceraldehyde 3-phosphate <=> 1-Deoxy-D-xylulose 5-phosphate + CO2 (R05636, EC 2.2.1.7). Catalysed by 1-deoxy-D-xylulose-5-phosphate synthase: AL522_09130.
[Enzyme]-cysteine + L-Cysteine => [Enzyme]-S-sulfanylcysteine. [Enzyme]-cysteine + L-Cysteine <=> [Enzyme]-S-sulfanylcysteine + L-Alanine (R07460, EC 2.8.1.7). Catalysed by cysteine desulfurase: AL522_18485.

This pathway is Thiamine metabolism - Pantoea vagans FDAARGOS_160.
KEGG pathway pagg00730
Class: Metabolism > Metabolism of cofactors and vitamins

## Modules complete in this genome
Thiamine salvage pathway, HMP/HET => TMP (M00899)
